AGORA2 Enterococcus faecalis TX0312: Selenoamino acid metabolism
Organism: Enterococcus faecalis TX0312
5 reactions and 10 genes.

- Water + selenomethionine <=> 2-Oxobutanoate + Methaneselenol + Ammonium in the cytosol. Cystathionine Gamma-Lyase (EC 4.4.1.1), encoded by 749505.3.1221.peg.
- Water + Se-Adenosylselenohomocysteine => Adenosine + Selenohomocysteine in the cytosol. Se-Adenosylselenohomocysteine Hydrolase (EC 3.3.1.1), encoded by HMPREF9508_RS07230 or WP_002406725.1 or WP_002355386.1 or HMPREF9508_RS05690.
- Selenohomocysteine + L-serine => Water + Selenocystathionine in the cytosol. Selanocystathionine Beta-Synthase (EC 4.2.1.22), encoded by HMPREF9508_RS09420.
- ATP + Water + Selenide => AMP + hydrogenphosphate + Selenophosphate in the cytosol. Selenophosphate Synthase (EC 2.7.9.3), encoded by HMPREF9508_RS07955.
- Selenophosphate + L-Seryl-tRNA(Sec) => proton + hydrogenphosphate + L-Selenocysteinyl-tRNA(Sec) in the cytosol. selenocysteine synthase (EC 2.9.1.1), encoded by WP_002357461.1 or HMPREF9508_RS07715 or WP_002384145.1.